Cardiolipin Biosynthesis CL(i-14:0/i-16:0/18:0/22:0) (SMP0516766)

Organism: Mus musculus
Category: Metabolite Pathway / Metabolic

Summary
Cardiolipin (CL) is an important component of the inner mitochondrial membrane where it constitutes about 20% of the total lipid composition. It is essential for the optimal function of numerous enzymes that are involved in mitochondrial energy metabolism (Wikipedia). Cardiolipin biosynthesis occurs mainly in the mitochondria, but there also exists an alternative synthesis route for CDP-diacylglycerol that takes place in the endoplasmic reticulum. This second route may supplement this pathway. All membrane-localized enzymes are coloured dark green in the image. First, dihydroxyacetone phosphate (or glycerone phosphate) from glycolysis is used by the cytosolic enzyme glycerol-3-phosphate dehydrogenase [NAD(+)] to synthesize sn-glycerol 3-phosphate. Second, the mitochondrial outer membrane enzyme glycerol-3-phosphate acyltransferase esterifies an acyl-group to the sn-1 position of sn-glycerol 3-phosphate to form 1-acyl-sn-glycerol 3-phosphate (lysophosphatidic acid or LPA). Third, the enzyme 1-acyl-sn-glycerol-3-phosphate acyltransferase converts LPA into phosphatidic acid (PA or 1,2-diacyl-sn-glycerol 3-phosphate) by esterifying an acyl-group to the sn-2 position of the glycerol backbone. PA is then transferred to the inner mitochondrial membrane to continue cardiolipin synthesis. Fourth, magnesium-dependent phosphatidate cytidylyltransferase catalyzes the conversion of PA into CDP-diacylglycerol. Fifth, CDP-diacylglycerol--glycerol-3-phosphate 3-phosphatidyltransferase synthesizes phosphatidylglycerophosphate (PGP). Sixth, phosphatidylglycerophosphatase and protein-tyrosine phosphatase dephosphorylates PGP to form phosphatidylglycerol (PG). Last, cardiolipin synthase catalyzes the synthesis of cardiolipin by transferring a phosphatidyl group from a second CDP-diacylglycerol to PG. It requires a divalent metal cation cofactor.

Reactions among these elements
1. Dihydroxyacetone phosphate + NADH => Glycerol 3-phosphate + NAD; enzyme: Glycerol-3-phosphate dehydrogenase [NAD(+)], cytoplasmic (Gpd1)
2. Isotetradecanoyl-CoA + Glycerol 3-phosphate => Coenzyme A + LysoPA(i-14:0/0:0); enzyme: Glycerol-3-phosphate acyltransferase
3. LysoPA(i-14:0/0:0) + Isohexadecanoyl-CoA => PA(i-14:0/i-16:0) + Coenzyme A; enzyme: 1-Acyl-sn-glycerol-3-phosphate acyltransferase epsilon
4. Cytidine triphosphate + PA(i-14:0/i-16:0) => Pyrophosphate + CDP-DG(i-14:0/i-16:0); enzyme: Phosphatidate cytidylyltransferase 2
5. CDP-DG(i-14:0/i-16:0) + Glycerol 3-phosphate => PGP(i-14:0/i-16:0) + Cytidine monophosphate; enzyme: CDP-diacylglycerol--glycerol-3-phosphate 3-phosphatidyltransferase, mitochondrial

Proteins
Glycerol-3-phosphate dehydrogenase [NAD(+)], cytoplasmic (Gpd1, P13707); Glycerol-3-phosphate dehydrogenase [NAD(+)], cytoplasmic (Gpd1, Q5DTS5); 1-Acyl-sn-glycerol-3-phosphate acyltransferase epsilon (Agpat5, Q9D1E8); 1-acyl-sn-glycerol-3-phosphate acyltransferase epsilon (Agpat5, Q8CGN6); Phosphatidate cytidylyltransferase 2 (Cds2, Q99L43); Phosphatidate cytidylyltransferase 2 (Cds2, Q6NSU1); CDP-diacylglycerol--glycerol-3-phosphate 3-phosphatidyltransferase, mitochondrial (Pgs1, Q8BHF7); CDP-diacylglycerol--glycerol-3-phosphate 3-phosphatidyltransferase, mitochondrial (Pgs1, Q8R4R7); Phosphatidylglycerophosphatase and protein-tyrosine phosphatase 1 (Ptpmt1, Q66GT5); Phosphatidylglycerophosphatase and protein-tyrosine phosphatase 1 (Ptpmt1, Q9D622); Glycerol-3-phosphate acyltransferase; Cardiolipin synthase

Genes in the diagram
Gpam, Crls1

Metabolites
CDP-DG(18:0/22:0); CDP-DG(i-14:0/i-16:0); Coenzyme A; Cytidine monophosphate; Cytidine triphosphate; Dihydroxyacetone phosphate; Glycerol 3-phosphate; Hydrogen Ion; Isohexadecanoyl-CoA; Isotetradecanoyl-CoA; LysoPA(i-14:0/0:0); NAD; NADH; PA(i-14:0/i-16:0); PG(16:0/16:0); PGP(i-14:0/i-16:0); Phosphate; Pyrophosphate; Water

References
PMID 3027100, PMID 3755721, PMID 3015943, PMID 1721057, PMID 16682971, PMID 16141072